SRR9275276.asm1 (Gibbons-Lab/2021_microbiome_course_data): PHAs Metabolism
Organism: an organism or community that the file does not name
94 reactions and 3 genes.
The model file names no subsystems; reactions are grouped by the subsystem or pathway that their identifiers have in BiGG, VMH, KEGG or MetaCyc, so a group may be only a fragment of its pathway.

1. 3 Hydroxyacyl ACPCoA Transacylase
   (R)-3-Hydroxyoctanoyl-[acyl-carrier protein] + CoA <=> Acyl carrier protein + (R)-Hydroxyoctanoyl-CoA  (cytosol)

2. 3 hydroxyacyl Coa dehydratase   3R  3 hydroxyoctanoyl CoA
   (R)-Hydroxyoctanoyl-CoA <=> H2O + Trans-Oct-2-enoyl-CoA  (cytosol)
   Genes: k141_89_211

3. R hydroxy acyl CoA thioesterase  C80
   (R)-Hydroxyoctanoyl-CoA + H2O => 3 hydroxyoctanoic acid + CoA + H+  (cytosol)

4. R 3 Hydroxyacid Acyl CoA Synthetase  C80
   3 hydroxyoctanoic acid + ATP + CoA => (R)-Hydroxyoctanoyl-CoA + AMP + Diphosphate  (cytosol)
   Genes: k141_93_31

5. 3R  3 Hydroxyacyl CoANADP oxidoreductase, EC 1.1.1.36
   3-Oxooctanoyl-CoA + H+ + NADPH <=> (R)-Hydroxyoctanoyl-CoA + NADP+  (cytosol)
   Genes: k141_87_92

6. R 3 Hydroxyacid Acyl CoA Synthetase  C40
   ATP + (R)-3-Hydroxybutanoate + CoA => (R)-3-Hydroxybutyryl-CoA + AMP + Diphosphate  (cytosol)
   Genes: k141_93_31

7. 3R  3 Hydroxyacyl CoANADP oxidoreductase, EC 1.1.1.36
   3-Oxodecanoyl-CoA + H+ + NADPH <=> (R)-Hydroxydecanoyl-CoA + NADP+  (cytosol)
   Genes: k141_87_92

8. 3 hydroxyacyl Coa dehydratase   3R  3 hydroxydecanoyl CoA
   (R)-Hydroxydecanoyl-CoA <=> Trans-Dec-2-enoyl-CoA + H2O  (cytosol)
   Genes: k141_89_211

9. R hydroxy acyl CoA thioesterase  C100
   (R)-Hydroxydecanoyl-CoA + H2O => 3 hydroxydecanoic acid + CoA + H+  (cytosol)

10. R 3 Hydroxyacid Acyl CoA Synthetase  C100
   3 hydroxydecanoic acid + ATP + CoA => (R)-Hydroxydecanoyl-CoA + AMP + Diphosphate  (cytosol)
   Genes: k141_93_31

11. R  Hydroxyacyl CoANADP oxidoreductase
   3-Oxododecanoyl-CoA + H+ + NADPH <=> (R)-3-Hydroxydodecanoyl-CoA + NADP+  (cytosol)
   Genes: k141_87_92

12. 3 hydroxyacyl Coa dehydratase   3R  3 hydroxydodecanoyl CoA
   (R)-3-Hydroxydodecanoyl-CoA <=> Trans-Dodec-2-enoyl-CoA + H2O  (cytosol)
   Genes: k141_89_211

13. R hydroxy acyl CoA thioesterase  C120
   (R)-3-Hydroxydodecanoyl-CoA + H2O => 3 Hydroxydodecanoic acid + CoA + H+  (cytosol)

14. R 3 Hydroxyacid Acyl CoA Synthetase  C120
   3 Hydroxydodecanoic acid + ATP + CoA => (R)-3-Hydroxydodecanoyl-CoA + AMP + Diphosphate  (cytosol)
   Genes: k141_93_31

15. R  Hydroxyacyl CoANADP oxidoreductase
   3 oxo 5Z dodedecenyl CoA + H+ + NADPH <=> (R)-Hydroxydodecanoyl-5-en-CoA + NADP+  (cytosol)
   Genes: k141_87_92

16. 3 hydroxyacyl Coa dehydratase   3R  3 hydroxy  5Z  dodedecenyl CoA
   (R)-Hydroxydodecanoyl-5-en-CoA <=> Trans cis dodedeca 2 5 dienoyl CoA + H2O  (cytosol)
   Genes: k141_89_211

17. R hydroxy acyl CoA thioesterase  C121
   (R)-Hydroxydodecanoyl-5-en-CoA + H2O => 3 Hydroxydodecanoic 5 en acid + CoA + H+  (cytosol)

18. R 3 Hydroxyacid Acyl CoA Synthetase  C121
   3 Hydroxydodecanoic 5 en acid + ATP + CoA => (R)-Hydroxydodecanoyl-5-en-CoA + AMP + Diphosphate  (cytosol)
   Genes: k141_93_31

19. R  Hydroxyacyl CoANADP oxidoreductase
   3 oxo 6Z dodedecenyl CoA + H+ + NADPH <=> 3 hydroxy 6Z dodedecenyl CoA + NADP+  (cytosol)
   Genes: k141_87_92

20. 3 hydroxyacyl Coa dehydratase   R  3 hydroxy  6Z  dodedecenyl CoA
   3 hydroxy 6Z dodedecenyl CoA <=> Trans cis dodedec 2 6 dienoyl CoA + H2O  (cytosol)
   Genes: k141_89_211

21. R hydroxy acyl CoA thioesterase  C121d6
   3 hydroxy 6Z dodedecenyl CoA + H2O => 3 Hydroxydodecanoic 6 en acid + CoA + H+  (cytosol)

22. R 3 Hydroxyacid Acyl CoA Synthetase  C121d6
   3 Hydroxydodecanoic 6 en acid + ATP + CoA => 3 hydroxy 6Z dodedecenyl CoA + AMP + Diphosphate  (cytosol)
   Genes: k141_93_31

23. 3R  3 Hydroxyacyl CoANADP oxidoreductase, EC 1.1.1.36
   3-Oxotetradecanoyl-CoA + H+ + NADPH <=> (R)-3-hydroxytetradecanoyl-coa + NADP+  (cytosol)
   Genes: k141_87_92

24. 3 hydroxyacyl Coa dehydratase   3R  3 hydroxytetradecanoyl CoA
   (R)-3-hydroxytetradecanoyl-coa <=> H2O + Trans-Tetradec-2-enoyl-CoA  (cytosol)
   Genes: k141_89_211

25. R hydroxy acyl CoA thioesterase  C140
   (R)-3-hydroxytetradecanoyl-coa + H2O => 3 Hydroxytetradecanoic acid + CoA + H+  (cytosol)

26. R 3 Hydroxyacid Acyl CoA Synthetase  C140
   3 Hydroxytetradecanoic acid + ATP + CoA => (R)-3-hydroxytetradecanoyl-coa + AMP + Diphosphate  (cytosol)
   Genes: k141_93_31

27. R  Hydroxyacyl CoANADP oxidoreductase
   3 oxo 5Z tetradecenyl CoA + H+ + NADPH <=> 3 hydroxy 5Z tetradecenyl CoA + NADP+  (cytosol)
   Genes: k141_87_92

28. 3 hydroxyacyl Coa dehydratase   3R  3 hydroxy  5Z  tetradecenyl CoA
   3 hydroxy 5Z tetradecenyl CoA <=> H2O + Trans cis tetradeca 2 5 dienoyl CoA  (cytosol)
   Genes: k141_89_211

29. R hydroxy acyl CoA thioesterase  C141
   3 hydroxy 5Z tetradecenyl CoA + H2O => 3 hydroxy 5Z tetradecenic acid + CoA + H+  (cytosol)

30. R 3 Hydroxyacid Acyl CoA Synthetase  C141
   3 hydroxy 5Z tetradecenic acid + ATP + CoA => 3 hydroxy 5Z tetradecenyl CoA + AMP + Diphosphate  (cytosol)
   Genes: k141_93_31

31. R  Hydroxyacyl CoANADP oxidoreductase
   3 oxo 7Z tetradecenyl CoA + H+ + NADPH <=> (R)-3-hydroxy-cis-myristol-7-eoyl-CoA + NADP+  (cytosol)
   Genes: k141_87_92

32. 3 hydroxyacyl Coa dehydratase   3R  3 hydroxy  7Z  tetradecenyl CoA
   (R)-3-hydroxy-cis-myristol-7-eoyl-CoA <=> H2O + Trans cis tetradeca 2 7 dienoyl CoA  (cytosol)
   Genes: k141_89_211

33. R hydroxy acyl CoA thioesterase  C141
   (R)-3-hydroxy-cis-myristol-7-eoyl-CoA + H2O => 3 hydroxy cis myristol 7 en + CoA + H+  (cytosol)

34. R 3 Hydroxyacid Acyl CoA Synthetase  C141
   3 hydroxy cis myristol 7 en + ATP + CoA => (R)-3-hydroxy-cis-myristol-7-eoyl-CoA + AMP + Diphosphate  (cytosol)
   Genes: k141_93_31

35. R  Hydroxyacyl CoANADP oxidoreductase
   3 oxo 5Z 8Z tetradec dienyl CoA + H+ + NADPH <=> 3 hydroxy 5Z 8Z tetradecedienyl CoA + NADP+  (cytosol)
   Genes: k141_87_92

36. 3 hydroxyacyl Coa dehydratase   3R  3 hydroxy 5Z 8Z  tetradecedienyl CoA
   3 hydroxy 5Z 8Z tetradecedienyl CoA <=> H2O + Trans cis cis tetradec 2 5 8 trienoyl CoA  (cytosol)
   Genes: k141_89_211

37. R hydroxy acyl CoA thioesterase  C142
   3 hydroxy 5Z 8Z tetradecedienyl CoA + H2O => 3 hydroxy 5Z 8Z tetradecedienic acid + CoA + H+  (cytosol)

38. R 3 Hydroxyacid Acyl CoA Synthetase  C142
   3 hydroxy 5Z 8Z tetradecedienic acid + ATP + CoA => 3 hydroxy 5Z 8Z tetradecedienyl CoA + AMP + Diphosphate  (cytosol)
   Genes: k141_93_31

39. 3R  3 Hydroxyacyl CoANADP oxidoreductase, EC 1.1.1.36
   3-Oxohexanoyl-CoA + H+ + NADPH <=> (R)-Hydroxyhexanoyl-CoA + NADP+  (cytosol)
   Genes: k141_87_92

40. 3 hydroxyacyl Coa dehydratase   3R  3 hydroxyhexanoyl CoA
   (R)-Hydroxyhexanoyl-CoA <=> H2O + Trans-Hex-2-enoyl-CoA  (cytosol)
   Genes: k141_89_211

41. R hydroxy acyl CoA thioesterase  C60
   (R)-Hydroxyhexanoyl-CoA + H2O => 3 hydroxyhexanoic acid + CoA + H+  (cytosol)

42. R 3 Hydroxyacid Acyl CoA Synthetase  C60
   3 hydroxyhexanoic acid + ATP + CoA => (R)-Hydroxyhexanoyl-CoA + AMP + Diphosphate  (cytosol)
   Genes: k141_93_31

43. 3R  3 Hydroxyacyl CoANADP oxidoreductase
   3 oxoheptanoyl CoA + H+ + NADPH <=> 3 Hydroxyheptanoyl CoA + NADP+  (cytosol)
   Genes: k141_87_92

44. 3 hydroxyacyl Coa dehydratase   3R  3 hydroxyheptanoyl CoA
   3 Hydroxyheptanoyl CoA <=> H2O + Hep 2 enoyl CoA  (cytosol)
   Genes: k141_89_211

45. R hydroxy acyl CoA thioesterase  C70
   3 Hydroxyheptanoyl CoA + H2O => 3 hydroxyheptanoic acid + CoA + H+  (cytosol)

46. R 3 Hydroxyacid Acyl CoA Synthetase  C70
   3 hydroxyheptanoic acid + ATP + CoA => 3 Hydroxyheptanoyl CoA + AMP + Diphosphate  (cytosol)
   Genes: k141_93_31

47. 3R  3 Hydroxyacyl CoANADP oxidoreductase
   3 Oxononanoyl CoA + H+ + NADPH <=> 3 Hydroxynonanoyl CoA + NADP+  (cytosol)
   Genes: k141_87_92

48. 3 hydroxyacyl Coa dehydratase   3R  3 hydroxynonanoyl CoA
   3 Hydroxynonanoyl CoA <=> H2O + Nona 2 enoyl CoA  (cytosol)
   Genes: k141_89_211

49. R hydroxy acyl CoA thioesterase  C90
   3 Hydroxynonanoyl CoA + H2O => 3 hydroxynonanoic acid + CoA + H+  (cytosol)

50. R 3 Hydroxyacid Acyl CoA Synthetase  C90
   3 hydroxynonanoic acid + ATP + CoA => 3 Hydroxynonanoyl CoA + AMP + Diphosphate  (cytosol)
   Genes: k141_93_31

51. R  Hydroxyacyl CoANADP oxidoreductase
   3 Oxophenyldecanoyl CoA + H+ + NADPH <=> 3 Hydroxyphenyldecanoyl CoA + NADP+  (cytosol)
   Genes: k141_87_92

52. 3 hydroxyacyl Coa dehydratase   3R  3 hydroxyphenyldecanoyl CoA
   3 Hydroxyphenyldecanoyl CoA <=> H2O + Phenyl deca 2 enoyl CoA  (cytosol)
   Genes: k141_89_211

53. R hydroxy phenyl acyl CoA thioesterase  Phenyl C100
   3 Hydroxyphenyldecanoyl CoA + H2O => 3 Hydroxy 10 phenyldecanoic acid + CoA + H+  (cytosol)

54. R 3 Hydroxyacid Acyl CoA Synthetase  Phenyl C100
   3 Hydroxy 10 phenyldecanoic acid + ATP + CoA => 3 Hydroxyphenyldecanoyl CoA + AMP + Diphosphate  (cytosol)
   Genes: k141_93_31

55. R  Hydroxyacyl CoANADP oxidoreductase
   3 Oxophenylbutanoyl CoA + H+ + NADPH <=> 3 Hydroxyphenylbutanoyl CoA + NADP+  (cytosol)
   Genes: k141_87_92

56. 3 hydroxyacyl Coa dehydratase   3R  3 hydroxyphenylbutanoyl CoA
   3 Hydroxyphenylbutanoyl CoA <=> H2O + 4 Phenyl but 2 enoyl CoA  (cytosol)
   Genes: k141_89_211

57. R hydroxy phenyl acyl CoA thioesterase  Phenyl C40
   3 Hydroxyphenylbutanoyl CoA + H2O => 3 Hydroxyphenylbutanoic acid + CoA + H+  (cytosol)

58. R 3 Hydroxyacid Acyl CoA Synthetase  Phenyl C40
   3 Hydroxyphenylbutanoic acid + ATP + CoA => 3 Hydroxyphenylbutanoyl CoA + AMP + Diphosphate  (cytosol)
   Genes: k141_93_31

59. R  Hydroxyacyl CoANADP oxidoreductase
   3 Oxophenylpentanoyl CoA + H+ + NADPH <=> 3 Hydroxyphenylpentanoyl CoA + NADP+  (cytosol)
   Genes: k141_87_92

60. 3 hydroxyacyl Coa dehydratase   3R  3 hydroxyphenylpentanoyl CoA
   3 Hydroxyphenylpentanoyl CoA <=> H2O + Phenyl pent 2 enoyl CoA  (cytosol)
   Genes: k141_89_211

61. R hydroxy phenyl acyl CoA thioesterase  Phenyl C50
   3 Hydroxyphenylpentanoyl CoA + H2O => 3 Hydroxy 5 phenylpentanoic acic + CoA + H+  (cytosol)

62. R 3 Hydroxyacid Acyl CoA Synthetase  Phenyl C50
   3 Hydroxy 5 phenylpentanoic acic + ATP + CoA => 3 Hydroxyphenylpentanoyl CoA + AMP + Diphosphate  (cytosol)
   Genes: k141_93_31

63. R  Hydroxyacyl CoANADP oxidoreductase
   3 Oxophenylhexanoyl CoA + H+ + NADPH <=> 3 Hydroxyphenylhexanoyl CoA + NADP+  (cytosol)
   Genes: k141_87_92

64. 3 hydroxyacyl Coa dehydratase   3R  3 hydroxyphenylhexanoyl CoA
   3 Hydroxyphenylhexanoyl CoA <=> H2O + Phenyl hexa 2 enoyl CoA  (cytosol)
   Genes: k141_89_211

65. R hydroxy phenyl acyl CoA thioesterase  Phenyl C60
   3 Hydroxyphenylhexanoyl CoA + H2O => 3 Hydroxy 6 phenylhexanoic acid + CoA + H+  (cytosol)

66. R 3 Hydroxyacid Acyl CoA Synthetase  Phenyl C60
   3 Hydroxy 6 phenylhexanoic acid + ATP + CoA => 3 Hydroxyphenylhexanoyl CoA + AMP + Diphosphate  (cytosol)
   Genes: k141_93_31

67. R  Hydroxyacyl CoANADP oxidoreductase
   3 Oxophenylheptanoyl CoA + H+ + NADPH <=> 3 Hydroxyphenylheptanoyl CoA + NADP+  (cytosol)
   Genes: k141_87_92

68. 3 hydroxyacyl Coa dehydratase   3R  3 hydroxyphenylheptanoyl CoA
   3 Hydroxyphenylheptanoyl CoA <=> H2O + Phenyl hepta 2 enoyl CoA  (cytosol)
   Genes: k141_89_211

69. R hydroxy phenyl acyl CoA thioesterase  Phenyl C70
   3 Hydroxyphenylheptanoyl CoA + H2O => 3 Hydroxy 7 phenylheptanoic acid + CoA + H+  (cytosol)

70. R 3 Hydroxyacid Acyl CoA Synthetase  Phenyl C70
   3 Hydroxy 7 phenylheptanoic acid + ATP + CoA => 3 Hydroxyphenylheptanoyl CoA + AMP + Diphosphate  (cytosol)
   Genes: k141_93_31

71. R  Hydroxyacyl CoANADP oxidoreductase
   3 Oxophenyloctanoyl CoA + H+ + NADPH <=> 3 Hydroxyphenyloctanoyl CoA + NADP+  (cytosol)
   Genes: k141_87_92

72. 3 hydroxyacyl Coa dehydratase   3R  3 hydroxyphenyloctanoyl CoA
   3 Hydroxyphenyloctanoyl CoA <=> H2O + Phenyl octa 2 enoyl CoA  (cytosol)
   Genes: k141_89_211

73. R hydroxy phenyl acyl CoA thioesterase  Phenyl C80
   3 Hydroxyphenyloctanoyl CoA + H2O => 3 Hydroxy 8 phenyloctanoic acid + CoA + H+  (cytosol)

74. R 3 Hydroxyacid Acyl CoA Synthetase  Phenyl C80
   3 Hydroxy 8 phenyloctanoic acid + ATP + CoA => 3 Hydroxyphenyloctanoyl CoA + AMP + Diphosphate  (cytosol)
   Genes: k141_93_31

75. R  Hydroxyacyl CoANADP oxidoreductase
   3 Oxophenylnonanoyl CoA + H+ + NADPH <=> 3 Hydroxyphenylnonanoyl CoA + NADP+  (cytosol)
   Genes: k141_87_92

76. 3 hydroxyacyl Coa dehydratase   3R  3 hydroxyphenylnonanoyl CoA
   3 Hydroxyphenylnonanoyl CoA <=> H2O + Phenyl nona 2 enoyl CoA  (cytosol)
   Genes: k141_89_211

77. R hydroxy phenyl acyl CoA thioesterase  Phenyl C90
   3 Hydroxyphenylnonanoyl CoA + H2O => 3 Hydroxy 9 phenylnonanoic acid + CoA + H+  (cytosol)

78. R 3 Hydroxyacid Acyl CoA Synthetase  Phenyl C90
   3 Hydroxy 9 phenylnonanoic acid + ATP + CoA => 3 Hydroxyphenylnonanoyl CoA + AMP + Diphosphate  (cytosol)
   Genes: k141_93_31

79. R  Hydroxyacyl CoANADP oxidoreductase
   3 Oxo 6 acetylthiohexanoyl CoA + H+ + NADPH <=> 3 Hydroxy 6 acetylthiohexanoyl CoA + NADP+  (cytosol)
   Genes: k141_87_92

80. 3 hydroxyacyl Coa dehydratase   3R  3 hydroxy 6 acetylthiohexanoyl CoA
   3 Hydroxy 6 acetylthiohexanoyl CoA <=> 6 acetylthiohex 2 enoyl CoA + H2O  (cytosol)
   Genes: k141_89_211

81. R hydroxy acetylthio acyl CoA thioesterase  Acetylthio C60
   3 Hydroxy 6 acetylthiohexanoyl CoA + H2O => 3 Hydroxy 6acetylthiohexanoic acid + CoA + H+  (cytosol)

82. R 3 Hydroxyacid Acyl CoA Synthetase  Acetylthio C60
   3 Hydroxy 6acetylthiohexanoic acid + ATP + CoA => 3 Hydroxy 6 acetylthiohexanoyl CoA + AMP + Diphosphate  (cytosol)
   Genes: k141_93_31

83. R 3 Hydroxyacid Acyl CoA Synthetase  C101
   3 Hydroxy 4Z decenic acid + ATP + CoA => 3 Hydroxy 4Z decenoyl CoA + AMP + Diphosphate  (cytosol)
   Genes: k141_93_31

84. 3 hydroxyacyl Coa dehydratase   R  3 hydroxy  4Z  decenyl CoA
   3 Hydroxy 4Z decenoyl CoA <=> 2 trans 4 cis decadienoyl CoA + H2O  (cytosol)
   Genes: k141_89_211

85. R hydroxy phenyl acyl CoA thioesterase  C101
   3 Hydroxy 4Z decenoyl CoA + H2O => 3 Hydroxy 4Z decenic acid + CoA + H+  (cytosol)

86. R 3 Hydroxyacid Acyl CoA Synthetase  C160
   3 Hydroxyhexadecanoic acid + ATP + CoA => 3 Hydroxyhexadecanoyl CoA + AMP + Diphosphate  (cytosol)
   Genes: k141_93_31

87. 3 hydroxyacyl Coa dehydratase   3R  3 hydroxyhexadecanoyl CoA
   3 Hydroxyhexadecanoyl CoA <=> H2O + Trans-Hexadec-2-enoyl-CoA  (cytosol)
   Genes: k141_89_211

88. R hydroxy acyl CoA thioesterase  C160
   3 Hydroxyhexadecanoyl CoA + H2O => 3 Hydroxyhexadecanoic acid + CoA + H+  (cytosol)

89. R 3 Hydroxyacid Acyl CoA Synthetase  C50
   3 Hydroxypentanoic acid + ATP + CoA => 3 Hydroxpypentoyl CoA + AMP + Diphosphate  (cytosol)
   Genes: k141_93_31

90. 3 hydroxyacyl Coa dehydratase   3R  3 hydroxypentanoyl CoA
   3 Hydroxpypentoyl CoA <=> H2O + Pent-2-enoyl-CoA  (cytosol)
   Genes: k141_89_211

91. R hydroxy acyl CoA thioesterase  C50
   3 Hydroxpypentoyl CoA + H2O => 3 Hydroxypentanoic acid + CoA + H+  (cytosol)

92. R 3 Hydroxyacid Acyl CoA Synthetase  Acetylthio C40
   3 Hydroxy 4 acetylthiobutanoic acid + ATP + CoA => 3 Hydroxy 4 acetylthiobutanyl CoA + AMP + Diphosphate  (cytosol)
   Genes: k141_93_31

93. 3 hydroxyacyl Coa dehydratase   3R  3 hydroxy 4 acetylthiobutanoyl CoA
   3 Hydroxy 4 acetylthiobutanyl CoA <=> 4 acetylthiobut 2 enoyl CoA + H2O  (cytosol)
   Genes: k141_89_211

94. R hydroxy acetylthio acyl CoA thioesterase  Acetylthio C40
   3 Hydroxy 4 acetylthiobutanyl CoA + H2O => 3 Hydroxy 4 acetylthiobutanoic acid + CoA + H+  (cytosol)